# Riboflavin metabolism - Riemerella anatipestifer RA-CH-2
KEGG pathway rae00740
Organism: Riemerella anatipestifer RA-CH-2 (Prokaryotes > Bacteria > Bacteroidota > Riemerella)
Derived from the reference map by orthology, which does not show that the pathway is active here.
Class: Metabolism > Metabolism of cofactors and vitamins

[Riboflavin biosynthesis, plants and bacteria, GTP => riboflavin/FMN/FAD (module M00125, partly present)]
1) GTP => 2,5-Diamino-6-(5-phospho-D-ribosylamino)pyrimidin-4(3H)-one. GTP + 4 H2O <=> Formate + 2,5-Diamino-6-(5-phospho-D-ribosylamino)pyrimidin-4(3H)-one + 2 Orthophosphate (R00425, EC 3.5.4.25). Catalysed by GTP cyclohydrolase II: G148_0097; 3,4-dihydroxy 2-butanone 4-phosphate synthase / GTP cyclohydrolase II: G148_2021.
2) 2,5-Diamino-6-(5-phospho-D-ribosylamino)pyrimidin-4(3H)-one => 5-Amino-6-(5'-phosphoribosylamino)uracil. 2,5-Diamino-6-(5-phospho-D-ribosylamino)pyrimidin-4(3H)-one + H2O <=> 5-Amino-6-(5'-phosphoribosylamino)uracil + Ammonia (R03459, EC 3.5.4.26). Catalysed by diaminohydroxyphosphoribosylaminopyrimidine deaminase / 5-amino-6-(5-phosphoribosylamino)uracil reductase: G148_1926.
3) 5-Amino-6-(5'-phosphoribosylamino)uracil => 5-Amino-6-(5'-phospho-D-ribitylamino)uracil. 5-Amino-6-(5'-phospho-D-ribitylamino)uracil + NADP+ <=> 5-Amino-6-(5'-phosphoribosylamino)uracil + NADPH + H+ (R03458, EC 1.1.1.193). Catalysed by diaminohydroxyphosphoribosylaminopyrimidine deaminase / 5-amino-6-(5-phosphoribosylamino)uracil reductase: G148_1926.
4) 5-Amino-6-(5'-phospho-D-ribitylamino)uracil => 5-Amino-6-(1-D-ribitylamino)uracil. Reaction R07280. No gene is listed for this step.
5) New starting compound: D-Ribulose 5-phosphate => L-3,4-Dihydroxybutan-2-one 4-phosphate. D-Ribulose 5-phosphate <=> L-3,4-Dihydroxybutan-2-one 4-phosphate + Formate (R07281, EC 4.1.99.12). Catalysed by 3,4-dihydroxy 2-butanone 4-phosphate synthase / GTP cyclohydrolase II: G148_2021.
6) 5-Amino-6-(1-D-ribitylamino)uracil + L-3,4-Dihydroxybutan-2-one 4-phosphate => 6,7-Dimethyl-8-(D-ribityl)lumazine. 5-Amino-6-(1-D-ribitylamino)uracil + L-3,4-Dihydroxybutan-2-one 4-phosphate <=> 6,7-Dimethyl-8-(D-ribityl)lumazine + 2 H2O + Orthophosphate (R04457, EC 2.5.1.78). Catalysed by 6,7-dimethyl-8-ribityllumazine synthase: G148_0402.
7) 6,7-Dimethyl-8-(D-ribityl)lumazine => Riboflavin. 2 6,7-Dimethyl-8-(D-ribityl)lumazine <=> Riboflavin + 5-Amino-6-(1-D-ribitylamino)uracil (R00066, EC 2.5.1.9). Catalysed by riboflavin synthase: G148_0610.
8) Riboflavin => FMN. ATP + Riboflavin <=> ADP + FMN (R00549, EC 2.7.1.26). Catalysed by riboflavin kinase / FMN adenylyltransferase: G148_1881.
9) FMN => FAD. ATP + FMN <=> Diphosphate + FAD (R00161, EC 2.7.7.2). Catalysed by riboflavin kinase / FMN adenylyltransferase: G148_1881.

[Compounds on the reference map, across all species]
FAD; GTP; FMN; D-Ribulose 5-phosphate; Dimethylallyl diphosphate; Riboflavin; Ribitol; Reduced riboflavin; 5-Amino-6-(5'-phosphoribosylamino)uracil; 2,5-Diamino-6-(5-phospho-D-ribosylamino)pyrimidin-4(3H)-one; FADH2; Prenol; Lumichrome; Reduced FMN; Dimethylbenzimidazole; 6,7-Dimethyl-8-(D-ribityl)lumazine; 5-Amino-6-(5'-phospho-D-ribitylamino)uracil; 5-Amino-6-(1-D-ribitylamino)uracil; 7-Hydroxy-6-methyl-8-ribityllumazine; L-3,4-Dihydroxybutan-2-one 4-phosphate; 2-Amino-5-formylamino-6-(5-phospho-D-ribosylamino)pyrimidin-4(3H)-one; 2,5-Diamino-6-(5-phospho-D-ribitylamino)pyrimidin-4(3H)-one; Dimethylallyl phosphate; Prenylated FMNH2

[Related pathways]
Pentose phosphate pathway; Pentose and glucuronate interconversions; Purine metabolism; Porphyrin metabolism; Terpenoid backbone biosynthesis
